GCA_013393365.1 (dienerlab/2026_strain_course): UDP-N-acetylmuramoyl-pentapeptide biosynthesis III (meso-diaminopimelate containing)
Organism: an organism or community that the file does not name
8 reactions and 6 genes.

1. Phosphoenolpyruvate:UDP-N-acetyl-D-glucosamine 1-carboxyvinyl-transferase (rxn00461_c0), EC 2.5.1.7
   Phosphoenolpyruvate + UDP-N-acetylglucosamine -> Phosphate + UDP-N-acetylglucosamine enolpyruvate  (cytosol)
   Genes: AP022321_1_1284
   KEGG R00660; MetaNetX MNXR105032

2. UDP-N-acetylmuramate:NADP+ oxidoreductase (rxn02284_c0), EC 1.3.1.98
   H+ + NADH + UDP-N-acetylglucosamine enolpyruvate -> NAD + UDP-MurNAc  (cytosol)
   Genes: AP022321_1_482
   MetaNetX MNXR108012

3. UDP-N-acetylmuramate:L-alanine ligase (ADP-forming) (rxn02286_c0), EC 6.3.2.8
   ATP + L-Alanine + UDP-MurNAc -> Phosphate + H+ + ADP + UDP-N-acetylmuramoyl-L-alanine  (cytosol)
   Genes: AP022321_1_712
   MetaNetX MNXR105039

4. UDP-N-acetylmuramate:NADP+ oxidoreductase (rxn02285_c0), EC 1.3.1.98
   H+ + NADPH + UDP-N-acetylglucosamine enolpyruvate -> NADP + UDP-MurNAc  (cytosol)
   Genes: AP022321_1_482
   MetaNetX MNXR105041

5. D-AlanineD-Alanine ligase (ADP-forming) (rxn00851_c0), EC 6.3.2.4
   ATP + 2 D-Alanine -> Phosphate + H+ + ADP + Ala-Ala  (cytosol)
   Genes: AP022321_1_713
   KEGG R01150; MetaNetX MNXR95678

6. UDP-N-acetylmuramoyl-L-alanyl-D-glutamyl-L-lysine:alanyl-D-alanine ligase (ADP-forming) (rxn03140_c0), EC 6.3.2.10
   ATP + Ala-Ala + UDP-N-acetylmuramoyl-L-alanyl-D-glutamyl-L-lysine -> Phosphate + H+ + ADP + UDP-N-acetylmuramoyl-L-alanyl-D-glutamyl-L-lysyl-D-alanyl-D-alanine  (cytosol)
   Genes: AP022321_1_708

7. UDP-N-acetylmuramoyl-L-alanyl-D-glutamyl-meso-2,6-diaminoheptanedioate:D-alanyl-D-alanine ligase(ADP-forming) (rxn03164_c0), EC 6.3.2.10
   ATP + Ala-Ala + UDP-N-acetylmuramoyl-L-alanyl-D-gamma-glutamyl-meso-2-6-diaminopimelate -> Phosphate + H+ + ADP + UDP-N-acetylmuramoyl-L-alanyl-D-glutamyl-6-carboxy-L-lysyl-D-alanyl- D-alanine  (cytosol)
   Genes: AP022321_1_708
   KEGG R04617; MetaNetX MNXR109004

8. UDP-N-acetylmuramoyl-L-alanyl-D-glutamate:(L)-meso-2,6-diaminoheptanedioate gamma-ligase (ADP-forming) (rxn02011_c0), EC 6.3.2.13
   ATP + meso-2,6-Diaminopimelate + UDP-N-acetylmuramoyl-L-alanyl-D-glutamate -> Phosphate + H+ + ADP + UDP-N-acetylmuramoyl-L-alanyl-D-gamma-glutamyl-meso-2-6-diaminopimelate  (cytosol)
   Genes: AP022321_1_707
   KEGG R02788; MetaNetX MNXR107722

Genes: AP022321_1_1284, AP022321_1_713, AP022321_1_707, AP022321_1_482, AP022321_1_712, AP022321_1_708